A KEGG organism pathway
Organism: Porifericola rhodea (Prokaryotes > Bacteria > Bacteroidota > Porifericola) (part 5 of 7)
The steps and any description are KEGG's general ones. This genome's genes are matched to them by orthology.

[Further reactions]
* D-Erythrose 4-phosphate + Glycerone phosphate <=> Sedoheptulose 1,7-bisphosphate. Sedoheptulose 1,7-bisphosphate <=> Glycerone phosphate + D-Erythrose 4-phosphate (R01829, EC 4.1.2.13). Catalysed by fructose-bisphosphate aldolase, class II: fbaA; fructose-bisphosphate aldolase, class I: PZB74_06915.
* 5-Methylthio-D-ribose <=> S-Methyl-5-thio-D-ribose 1-phosphate. ATP + 5-Methylthio-D-ribose <=> ADP + S-Methyl-5-thio-D-ribose 1-phosphate (R04143, EC 2.7.1.100). Catalysed by 5-methylthioribose kinase: PZB74_09505.
* Uroporphyrinogen III <=> Precorrin 2. 2 S-Adenosyl-L-methionine + Uroporphyrinogen III <=> 2 S-Adenosyl-L-homocysteine + Precorrin 2 (R03194, EC 2.1.1.107). Catalysed by uroporphyrin-III C-methyltransferase: cobA (PZB74_15865).
* 15-cis-Phytoene <=> all-trans-Phytofluene. 15-cis-Phytoene + Acceptor <=> all-trans-Phytofluene + Reduced acceptor (R09692, EC 1.3.99.28, 1.3.99.29, 1.3.99.31). Catalysed by phytoene desaturase: crtI (PZB74_07355), crtI (PZB74_16610).
* all-trans-Phytofluene <=> all-trans-zeta-Carotene. all-trans-Phytofluene + Acceptor <=> all-trans-zeta-Carotene + Reduced acceptor (R04787, EC 1.3.99.28, 1.3.99.29, 1.3.99.31). Catalysed by phytoene desaturase: crtI.
* all-trans-zeta-Carotene <=> all-trans-Neurosporene. all-trans-zeta-Carotene + Reduced acceptor + Oxygen <=> all-trans-Neurosporene + 2 H2O + Acceptor (R04798, EC 1.3.99.26, 1.3.99.28, 1.3.99.31). Catalysed by phytoene desaturase: crtI.
* all-trans-Neurosporene <=> Lycopene. all-trans-Neurosporene + Reduced acceptor + Oxygen <=> Lycopene + Acceptor + 2 H2O (R04800, EC 1.3.99.26, 1.3.99.31). Catalysed by phytoene desaturase: crtI.
* (R)-Mevalonate <=> (R)-5-Phosphomevalonate. ATP + (R)-Mevalonate <=> ADP + (R)-5-Phosphomevalonate (R02245, EC 2.7.1.36). Catalysed by mevalonate kinase: PZB74_07530.
* 5-Oxopentanoate <=> Glutarate. 5-Oxopentanoate + NAD+ + H2O <=> Glutarate + NADH + H+ (R02401, EC 1.2.1.20). Catalysed by succinate-semialdehyde dehydrogenase / glutarate-semialdehyde dehydrogenase: PZB74_11860.
* (S)-2-Hydroxyglutarate <=> 2-Oxoglutarate. (S)-2-Hydroxyglutarate + Quinone <=> 2-Oxoglutarate + Hydroquinone (R12217, EC 1.1.5.13). Catalysed by (S)-2-hydroxyglutarate dehydrogenase: lhgO (PZB74_16285).
* L-2-Aminoadipate 6-semialdehyde <=> L-2-Aminoadipate (R13037). Catalysed by L-aminoadipate-semialdehyde dehydrogenase: PZB74_06645.
* Hydroxypyruvate <=> D-Glycerate. D-Glycerate + NAD+ <=> Hydroxypyruvate + NADH + H+ (R01388, EC 1.1.1.81). Catalysed by glyoxylate/hydroxypyruvate reductase: PZB74_18520.
* D-Glycerate <=> 2-Phospho-D-glycerate. D-Glycerate + ATP <=> 2-Phospho-D-glycerate + ADP (R08572, EC 2.7.1.165). Catalysed by glycerate 2-kinase: PZB74_14725.
* 2-Phosphoglycolate <=> Glycolate. 2-Phosphoglycolate + H2O <=> Glycolate + Orthophosphate (R01334, EC 3.1.3.18). Catalysed by phosphoglycolate phosphatase: PZB74_21860.
* Hydroxypyruvate <=> D-Glycerate. D-Glycerate + NADP+ <=> Hydroxypyruvate + NADPH + H+ (R01392, EC 1.1.1.79, 1.1.1.81). Catalysed by glyoxylate/hydroxypyruvate reductase: PZB74_18520.
* Uridine <=> alpha-D-Ribose 1-phosphate. Uridine + Orthophosphate <=> Uracil + alpha-D-Ribose 1-phosphate (R01876, EC 2.4.2.3). Catalysed by uridine phosphorylase: PZB74_15850.
* 2-Methoxy-6-all-trans-polyprenyl-1,4-benzoquinol <=> 5-Methoxy-2-methyl-3-(all-trans-polyprenyl)benzene-1,4-diol. S-Adenosyl-L-methionine + 2-Methoxy-6-all-trans-polyprenyl-1,4-benzoquinol <=> S-Adenosyl-L-homocysteine + 5-Methoxy-2-methyl-3-(all-trans-polyprenyl)benzene-1,4-diol (R09737, EC 2.1.1.201). Catalysed by demethylmenaquinone methyltransferase / 2-methoxy-6-polyprenyl-1,4-benzoquinol methylase: ubiE.
* D-Xylulose <=> D-Xylulose 5-phosphate. ATP + D-Xylulose <=> ADP + D-Xylulose 5-phosphate (R01639, EC 2.7.1.17). Catalysed by xylulokinase: PZB74_05550.
* Cob(II)yrinate a,c diamide <=> Adenosyl cobyrinate a,c diamide. 2 ATP + 2 Cob(II)yrinate a,c diamide + [Reduced NADPH---hemoprotein reductase] <=> 2 Triphosphate + 2 Adenosyl cobyrinate a,c diamide + [Oxidized NADPH---hemoprotein reductase] (R12184, EC 2.5.1.17). Catalysed by cob(I)alamin adenosyltransferase: PZB74_18630.
* Phenylacetyl-CoA <=> 2-(1,2-Epoxy-1,2-dihydrophenyl)acetyl-CoA. Phenylacetyl-CoA + Oxygen + NADPH + H+ <=> 2-(1,2-Epoxy-1,2-dihydrophenyl)acetyl-CoA + H2O + NADP+ (R09838, EC 1.14.13.149). Catalysed by ring-1,2-phenylacetyl-CoA epoxidase subunit PaaE: PZB74_02705.
* 2-(1,2-Epoxy-1,2-dihydrophenyl)acetyl-CoA <=> 2-Oxepin-2(3H)-ylideneacetyl-CoA (R09837, EC 5.3.3.18). Catalysed by 2-(1,2-epoxy-1,2-dihydrophenyl)acetyl-CoA isomerase: PZB74_01835.
* 3-Oxo-5,6-dehydrosuberyl-CoA <=> 5-Carboxy-2-pentenoyl-CoA. 3-Oxo-5,6-dehydrosuberyl-CoA + CoA <=> 5-Carboxy-2-pentenoyl-CoA + Acetyl-CoA (R09839, EC 2.3.1.223). Catalysed by 2-(1,2-epoxy-1,2-dihydrophenyl)acetyl-CoA isomerase: PZB74_01835.
* (3S)-3-Hydroxyadipyl-CoA <=> 3-Oxoadipyl-CoA. (3S)-3-Hydroxyadipyl-CoA + NAD+ <=> 3-Oxoadipyl-CoA + NADH + H+ (R06941, EC 1.1.1.157). Catalysed by 3-hydroxybutyryl-CoA dehydrogenase: PZB74_17815.
* 3-Oxoadipyl-CoA <=> Succinyl-CoA. Succinyl-CoA + Acetyl-CoA <=> CoA + 3-Oxoadipyl-CoA (R00829, EC 2.3.1.16). Catalysed by acetyl-CoA acyltransferase: PZB74_07440.
* (Z)-But-2-ene-1,2,3-tricarboxylate <=> (2S,3R)-3-Hydroxybutane-1,2,3-tricarboxylate. (2S,3R)-3-Hydroxybutane-1,2,3-tricarboxylate <=> (Z)-But-2-ene-1,2,3-tricarboxylate + H2O (R04425, EC 4.2.1.99). Catalysed by aconitate hydratase A / 2-methylisocitrate dehydratase: PZB74_19770.
* Oxaloacetate <=> L-Aspartate. L-Aspartate + 2-Oxoglutarate <=> Oxaloacetate + L-Glutamate (R00355, EC 2.6.1.1). Catalysed by aspartate aminotransferase: PZB74_07995.
* Anthraniloyl-CoA <=> 2-Methylquinolin-4-ol. Anthraniloyl-CoA + 2 Malonyl-CoA <=> 2-Methylquinolin-4-ol + 3 CO2 + 3 CoA (R12049, EC 2.3.1.-). Catalysed by acyl carrier protein: PZB74_15805.
* Indoleglycerol phosphate <=> Indole. Indoleglycerol phosphate <=> Indole + D-Glyceraldehyde 3-phosphate (R02340, EC 4.2.1.20). Catalysed by tryptophan synthase alpha chain: trpA; tryptophan synthase beta chain: trpB; tryptophan synthase beta chain: PZB74_02990.
* Acetate <=> Acetyl-CoA. ATP + Acetate + CoA <=> AMP + Diphosphate + Acetyl-CoA (R00235, EC 6.2.1.1). Catalysed by acetyl-CoA synthetase: PZB74_16520, acs (PZB74_21680).
* 5,10-Methylenetetrahydrofolate <=> 5-Methyltetrahydrofolate. 5-Methyltetrahydrofolate + NAD+ <=> 5,10-Methylenetetrahydrofolate + NADH + H+ (R07168, EC 1.5.1.54). Catalysed by methylenetetrahydrofolate reductase (NADH): metF (PZB74_10225).
* 3-Amino-2-oxopropyl phosphate <=> Pyridoxine phosphate. 3-Amino-2-oxopropyl phosphate + 1-Deoxy-D-xylulose 5-phosphate <=> Pyridoxine phosphate + Orthophosphate + 2 H2O (R05838, EC 2.6.99.2). Catalysed by pyridoxine 5-phosphate synthase: PZB74_08400.
* Pyridoxine phosphate <=> Pyridoxal phosphate. Pyridoxine phosphate + Oxygen <=> Hydrogen peroxide + Pyridoxal phosphate (R00278, EC 1.4.3.5). Catalysed by pyridoxamine 5'-phosphate oxidase: pdxH (PZB74_00075), PZB74_13495.
* IMP <=> Inosine. IMP + H2O <=> Inosine + Orthophosphate (R01126, EC 3.1.3.5). Catalysed by 5'/3'-nucleotidase: surE (PZB74_17795).
* AMP <=> Adenosine. AMP + H2O <=> Adenosine + Orthophosphate (R00183, EC 3.1.3.5). Catalysed by 5'/3'-nucleotidase: surE.
* Thiamin monophosphate <=> Thiamine. Thiamin monophosphate + H2O <=> Thiamine + Orthophosphate (R02135, EC 3.1.3.100). Catalysed by ribosome biogenesis GTPase / thiamine phosphate phosphatase: rsgA (PZB74_06985), rsgA (PZB74_16415).
* L-Tryptophan <=> Tryptamine. L-Tryptophan <=> Tryptamine + CO2 (R00685, EC 4.1.1.105, 4.1.1.28). Catalysed by aromatic-L-amino-acid/L-tryptophan decarboxylase: PZB74_19910.
* UDP-N-acetyl-alpha-D-glucosamine <=> UDP-2-acetamido-2,6-dideoxy-beta-L-arabino-hexos-4-ulose. UDP-N-acetyl-alpha-D-glucosamine <=> UDP-2-acetamido-2,6-dideoxy-beta-L-arabino-hexos-4-ulose + H2O (R09697, EC 4.2.1.115). Catalysed by UDP-N-acetylglucosamine 4,6-dehydratase: PZB74_21190.
* 2-trans,6-trans-Farnesal <=> Farnesoic acid. 2-trans,6-trans-Farnesal + NAD+ + H2O <=> Farnesoic acid + NADH + H+ (R08146, EC 1.2.1.3). Catalysed by aldehyde dehydrogenase (NAD+): PZB74_01085, PZB74_14470.
* Pimeloyl-[acyl-carrier protein] <=> 8-Amino-7-oxononanoate. Pimeloyl-[acyl-carrier protein] + L-Alanine <=> 8-Amino-7-oxononanoate + Acyl-carrier protein + CO2 (R10124, EC 2.3.1.47). Catalysed by 8-amino-7-oxononanoate synthase: PZB74_06470.
* Pimeloyl-CoA <=> 8-Amino-7-oxononanoate. Pimeloyl-CoA + L-Alanine <=> 8-Amino-7-oxononanoate + CoA + CO2 (R03210, EC 2.3.1.47). Catalysed by 8-amino-7-oxononanoate synthase: PZB74_06470.
* L-Threonine <=> 2-Oxobutanoate. L-Threonine <=> 2-Oxobutanoate + Ammonia (R00996, EC 4.3.1.19). Catalysed by threonine dehydratase: PZB74_09175, ilvA (PZB74_19445).
* (Gal)1 (GlcNAc)2 (S)1 <=> (Gal)1 (GlcNAc)1 (S)1. G13074 + H2O <=> G01391 + N-Acetyl-D-glucosamine (R07809, EC 3.2.1.52). Catalysed by hexosaminidase: PZB74_07635.
* (Gal)1 (GlcNAc)2 (S)2 <=> (Gal)1 (GlcNAc)1 (S)1. G13073 + H2O <=> G01391 + N-Acetyl-D-glucosamine 6-sulfate (R07810, EC 3.2.1.52). Catalysed by hexosaminidase: PZB74_07635.
* 7,8-Dihydroneopterin 3'-triphosphate <=> 6-Pyruvoyltetrahydropterin. 7,8-Dihydroneopterin 3'-triphosphate <=> 6-Pyruvoyltetrahydropterin + Triphosphate (R04286, EC 4.2.3.12). Catalysed by 6-pyruvoyltetrahydropterin/6-carboxytetrahydropterin synthase: PZB74_17295, PZB74_18285.
* L-Serine <=> O-Acetyl-L-serine. L-Serine + Acetyl-CoA <=> O-Acetyl-L-serine + CoA (R00586, EC 2.3.1.30). Catalysed by serine O-acetyltransferase: PZB74_12175.
* L-Tyrosine <=> Tyramine. L-Tyrosine <=> Tyramine + CO2 (R00736, EC 4.1.1.28). Catalysed by aromatic-L-amino-acid/L-tryptophan decarboxylase: PZB74_19910.
* Ammonia <=> L-Glutamine. ATP + L-Glutamate + Ammonia <=> ADP + Orthophosphate + L-Glutamine (R00253, EC 6.3.1.2). Catalysed by glutamine synthetase: PZB74_06865, PZB74_17555.
* Very-long-chain acyl-CoA <=> Very-long-chain alpha-carboxyacyl-CoA. ATP + Very-long-chain acyl-CoA + HCO3- <=> ADP + Orthophosphate + Very-long-chain alpha-carboxyacyl-CoA (R13256, EC 6.4.1.-). Catalysed by acetyl-CoA/propionyl-CoA/long-chain acyl-CoA carboxylase, biotin carboxylase, biotin carboxyl carrier protein: PZB74_16375.
* L-Xylulose 5-phosphate <=> L-Ribulose 5-phosphate. L-Ribulose 5-phosphate <=> L-Xylulose 5-phosphate (R03244, EC 5.1.3.22). Catalysed by L-ribulose-5-phosphate 3-epimerase: PZB74_16315.
* L-Ribulose 5-phosphate <=> D-Xylulose 5-phosphate (R05850, EC 5.1.3.4). Catalysed by L-ribulose-5-phosphate 4-epimerase: araD (PZB74_13235).
* L-Serine <=> Pyruvate. L-Serine <=> Pyruvate + Ammonia (R00220, EC 4.3.1.17, 4.3.1.19). Catalysed by L-serine dehydratase: PZB74_13775; threonine dehydratase: PZB74_09175, ilvA.
* 3-Aminopropanal <=> beta-Alanine. 3-Aminopropanal + NAD+ + H2O <=> beta-Alanine + NADH + H+ (R00904, EC 1.2.1.3). Catalysed by aldehyde dehydrogenase (NAD+): PZB74_01085, PZB74_14470.
* D-Glucose 1-phosphate <=> CDP-glucose. CTP + D-Glucose 1-phosphate <=> Diphosphate + CDP-glucose (R00956, EC 2.7.7.33). Catalysed by glucose-1-phosphate cytidylyltransferase: rfbF (PZB74_00380).
* L-Histidine <=> Hercynine. L-Histidine + 3 S-Adenosyl-L-methionine + H+ <=> Hercynine + 3 S-Adenosyl-L-homocysteine (R01169, EC 2.1.1.44). Catalysed by L-histidine Nalpha-methyltransferase: egtD (PZB74_16060).
* 1D-myo-Inositol 3-phosphate <=> myo-Inositol. 1D-myo-Inositol 3-phosphate + H2O <=> myo-Inositol + Orthophosphate (R01187, EC 3.1.3.25). Catalysed by myo-inositol-1(or 4)-monophosphatase: PZB74_06440.
* N4-Acetylaminobutanal <=> 4-Acetamidobutanoate. N4-Acetylaminobutanal + NAD+ + H2O <=> 4-Acetamidobutanoate + NADH + H+ (R05050, EC 1.2.1.3). Catalysed by aldehyde dehydrogenase (NAD+): PZB74_01085, PZB74_14470.
* 5-Hydroxy-L-tryptophan <=> Serotonin. 5-Hydroxy-L-tryptophan <=> Serotonin + CO2 (R02701, EC 4.1.1.28). Catalysed by aromatic-L-amino-acid/L-tryptophan decarboxylase: PZB74_19910.
* 3,4-Dihydroxy-L-phenylalanine <=> Dopamine. 3,4-Dihydroxy-L-phenylalanine <=> Dopamine + CO2 (R02080, EC 4.1.1.28). Catalysed by aromatic-L-amino-acid/L-tryptophan decarboxylase: PZB74_19910.
* (S)-Malate <=> Pyruvate + CO2. (S)-Malate + NADP+ <=> Pyruvate + CO2 + NADPH + H+ (R00216, EC 1.1.1.40). Catalysed by malate dehydrogenase (oxaloacetate-decarboxylating)(NADP+): PZB74_02785.
* 1-Acyl-sn-glycerol 3-phosphate <=> Phosphatidate. Phosphatidate + CoA <=> 1-Acyl-sn-glycerol 3-phosphate + Acyl-CoA (R02241, EC 2.3.1.51). Catalysed by 1-acyl-sn-glycerol-3-phosphate acyltransferase: PZB74_18645.
* 7-Chloro-L-tryptophan <=> Monodechloroaminopyrrolnitrin. 7-Chloro-L-tryptophan + Oxygen <=> Monodechloroaminopyrrolnitrin + CO2 + 2 H2O (R11105). Catalysed by monodechloroaminopyrrolnitrin synthase: PZB74_01110.
* 2,5-Dioxopentanoate <=> 2-Oxoglutarate. 2,5-Dioxopentanoate + NADP+ + H2O <=> 2-Oxoglutarate + NADPH + H+ (R00264, EC 1.2.1.26, 1.2.1.3). Catalysed by aldehyde dehydrogenase (NAD+): PZB74_01085, PZB74_14470; 2,5-dioxopentanoate dehydrogenase: PZB74_19725.
* GMP <=> Guanosine. GMP + H2O <=> Guanosine + Orthophosphate (R01227, EC 3.1.3.5). Catalysed by 5'/3'-nucleotidase: surE.
* 1,6-Anhydro-N-acetyl-beta-muramate <=> N-Acetylmuramic acid 6-phosphate. ATP + 1,6-Anhydro-N-acetyl-beta-muramate + H2O <=> ADP + N-Acetylmuramic acid 6-phosphate (R12755, EC 2.7.1.170). Catalysed by anhydro-N-acetylmuramic acid kinase: PZB74_05585.
* 3-Phospho-D-glycerate <=> 3-Phosphonooxypyruvate. 3-Phospho-D-glycerate + NAD+ <=> 3-Phosphonooxypyruvate + NADH + H+ (R01513, EC 1.1.1.95). Catalysed by D-3-phosphoglycerate dehydrogenase / 2-oxoglutarate reductase: PZB74_03430, serA (PZB74_14905).
* Prephenate <=> 3-(4-Hydroxyphenyl)pyruvate. Prephenate + NAD+ <=> 3-(4-Hydroxyphenyl)pyruvate + CO2 + NADH + H+ (R01728, EC 1.3.1.12). Catalysed by prephenate dehydrogenase: PZB74_10865.
* Succinate semialdehyde <=> Succinate. Succinate semialdehyde + NAD+ + H2O <=> Succinate + NADH + H+ (R00713, EC 1.2.1.16). Catalysed by succinate-semialdehyde dehydrogenase / glutarate-semialdehyde dehydrogenase: PZB74_11860.
* Succinate semialdehyde <=> Succinate. Succinate semialdehyde + NADP+ + H2O <=> Succinate + NADPH + H+ (R00714, EC 1.2.1.16, 1.2.1.79). Catalysed by succinate-semialdehyde dehydrogenase / glutarate-semialdehyde dehydrogenase: PZB74_11860.
* L-Ornithine <=> D-Ornithine (R00672, EC 5.1.1.12). Catalysed by ornithine racemase: PZB74_17110.
* L-Arogenate <=> L-Phenylalanine. L-Arogenate <=> L-Phenylalanine + H2O + CO2 (R00691, EC 4.2.1.51). Catalysed by chorismate mutase / prephenate dehydratase: pheA.
* L-Glutamate 5-semialdehyde <=> L-Glutamate. L-Glutamate 5-semialdehyde + NADP+ + H2O <=> L-Glutamate + NADPH + H+ (R13148, EC 1.2.1.88). Catalysed by 1-pyrroline-5-carboxylate dehydrogenase: pruA (PZB74_06060).
* 2,4-Diacetamido-2,4,6-trideoxy-D-mannopyranose <=> N,N'-Diacetyllegionaminate. 2,4-Diacetamido-2,4,6-trideoxy-D-mannopyranose + Phosphoenolpyruvate + H2O <=> N,N'-Diacetyllegionaminate + Orthophosphate (R10304, EC 2.5.1.101). Catalysed by N,N'-diacetyllegionaminate synthase: PZB74_21175.
* myo-Inositol <=> D-Glucuronate. myo-Inositol + Oxygen <=> D-Glucuronate + H2O (R01184, EC 1.13.99.1). Catalysed by inositol oxygenase: PZB74_04775.
* GDP-4-dehydro-6-deoxy-D-mannose <=> GDP-L-fucose. GDP-L-fucose + NADP+ <=> GDP-4-dehydro-6-deoxy-D-mannose + NADPH + H+ (R05692, EC 1.1.1.271). Catalysed by GDP-L-fucose synthase: PZB74_06510.
* Hexadecanoic acid <=> Palmitoyl-CoA. ATP + Hexadecanoic acid + CoA <=> AMP + Palmitoyl-CoA + Diphosphate (R01280, EC 6.2.1.3). Catalysed by long-chain-fatty-acid---CoA ligase: PZB74_00305, PZB74_13120.
* Ubiquinone + NADH + H+ => Ubiquinol + NAD+. Ubiquinone + NADH + H+ + 4 H+ <=> Ubiquinol + NAD+ + 4 H+ (R11945, EC 7.1.1.2). Catalysed by NADH-quinone oxidoreductase subunit A: PZB74_04915; NADH-quinone oxidoreductase subunit B: nuoB (PZB74_04910); NADH-quinone oxidoreductase subunit C: PZB74_04905; NADH-quinone oxidoreductase subunit D: PZB74_04900; NADH-quinone oxidoreductase subunit H: PZB74_17570; NADH-quinone oxidoreductase subunit I: PZB74_08725; NADH-quinone oxidoreductase subunit J: PZB74_08720; NADH-quinone oxidoreductase subunit K: nuoK (PZB74_12695); NADH-quinone oxidoreductase subunit L: nuoL (PZB74_10810); NADH-quinone oxidoreductase subunit M: PZB74_10010; NADH-quinone oxidoreductase subunit N: PZB74_10015.
* D-Ribose 5-phosphate <=> 5-Phospho-alpha-D-ribose 1-diphosphate. ATP + D-Ribose 5-phosphate <=> AMP + 5-Phospho-alpha-D-ribose 1-diphosphate (R01049, EC 2.7.6.1). Catalysed by ribose-phosphate pyrophosphokinase: PZB74_20185.
* 2-Oxoadipate <=> Glutaryl-CoA. 2-Oxoadipate + CoA + NAD+ <=> Glutaryl-CoA + CO2 + NADH + H+ (R01933, EC 1.2.1.-). Catalysed by dihydrolipoyl dehydrogenase: lpdA; 2-oxoglutarate dehydrogenase E2 component (dihydrolipoamide succinyltransferase): odhB, PZB74_18485.
* Malonyl-[acyl-carrier protein] + Hexadecanoyl-[acp] <=> 3-Oxostearoyl-[acp]. Hexadecanoyl-[acp] + Malonyl-[acyl-carrier protein] <=> 3-Oxostearoyl-[acp] + Acyl-carrier protein + CO2 (R07762, EC 2.3.1.179). Catalysed by 3-oxoacyl-[acyl-carrier-protein] synthase II: fabF.
* 3-Oxostearoyl-[acp] <=> (3R)-3-Hydroxyoctadecanoyl-[acyl-carrier protein]. 3-Oxostearoyl-[acp] + NADPH + H+ <=> (3R)-3-Hydroxyoctadecanoyl-[acyl-carrier protein] + NADP+ (R07763, EC 1.1.1.100). Catalysed by 3-oxoacyl-[acyl-carrier protein] reductase: fabG, PZB74_07785, PZB74_08515, PZB74_15670.
* (2E)-Octadecenoyl-[acp] <=> Octadecanoyl-[acyl-carrier protein]. (2E)-Octadecenoyl-[acp] + NADH + H+ <=> Octadecanoyl-[acyl-carrier protein] + NAD+ (R07765, EC 1.3.1.9). Catalysed by enoyl-[acyl-carrier protein] reductase I: PZB74_04845.
* Retinol <=> Retinal. Retinol + NAD+ <=> Retinal + NADH + H+ (R02124, EC 1.1.1.1). Catalysed by alcohol dehydrogenase: PZB74_17005.
* Links beta-Carotene and Zeaxanthin. beta-Carotene + 4 Reduced ferredoxin + 2 H+ + 2 Oxygen <=> Zeaxanthin + 4 Oxidized ferredoxin + 2 H2O (R09747, EC 1.14.15.24). Catalysed by beta-carotene 3-hydroxylase: PZB74_16625.
* Zeaxanthin <=> Adonixanthin. Zeaxanthin + 2 Reduced acceptor + 2 Oxygen <=> Adonixanthin + 2 Acceptor + 3 H2O (R07571, EC 1.14.99.64). Catalysed by beta-carotene/zeaxanthin 4-ketolase: PZB74_16595.
* Adonixanthin <=> Astaxanthin. Adonixanthin + 2 Reduced acceptor + 2 Oxygen <=> Astaxanthin + 2 Acceptor + 3 H2O (R07573, EC 1.14.99.64). Catalysed by beta-carotene/zeaxanthin 4-ketolase: PZB74_16595.
* Acyl-carrier protein <=> Pantetheine 4'-phosphate. Acyl-carrier protein + H2O <=> Pantetheine 4'-phosphate + Apo-[acyl-carrier protein] (R01623, EC 3.1.4.14). Catalysed by acyl carrier protein phosphodiesterase: PZB74_11545.
* Acetoacetyl-CoA <=> (S)-3-Hydroxybutanoyl-CoA. (S)-3-Hydroxybutanoyl-CoA + NADP+ <=> Acetoacetyl-CoA + NADPH + H+ (R01976, EC 1.1.1.157). Catalysed by 3-hydroxybutyryl-CoA dehydrogenase: PZB74_17815.
* 3-Oxopropanoate <=> beta-Alanine. beta-Alanine + 2-Oxoglutarate <=> 3-Oxopropanoate + L-Glutamate (R00908, EC 2.6.1.55). Catalysed by taurine---2-oxoglutarate transaminase: PZB74_12990.
* Propanoyl-CoA <=> Propanoyl phosphate. Propanoyl-CoA + Orthophosphate <=> Propanoyl phosphate + CoA (R00921, EC 2.3.1.8). Catalysed by phosphate acetyltransferase: pta.
* Propanoyl-CoA <=> 2-Methylacetoacetyl-CoA. Propanoyl-CoA + Acetyl-CoA <=> CoA + 2-Methylacetoacetyl-CoA (R00927, EC 2.3.1.16). Catalysed by acetyl-CoA acyltransferase: PZB74_07440.
* 2,5-Dichloro-4-oxohex-2-enedioate <=> 2,5-Dichloro-carboxymethylenebut-2-en-4-olide. 2,5-Dichloro-carboxymethylenebut-2-en-4-olide + H2O <=> 2,5-Dichloro-4-oxohex-2-enedioate (R06835, EC 3.1.1.45). Catalysed by carboxymethylenebutenolidase: PZB74_13630.
* L-Glutamate <=> L-Glutamine. L-Glutamine + H2O <=> L-Glutamate + Ammonia (R00256, EC 3.5.1.2, 6.3.5.5). Catalysed by carbamoyl-phosphate synthase large subunit: carB; carbamoyl-phosphate synthase small subunit: carA; phosphoribosylformylglycinamidine synthase subunit PurQ / glutaminase: purQ.
* 2-Oxoglutaramate <=> 2-Oxoglutarate. 2-Oxoglutaramate + H2O <=> 2-Oxoglutarate + Ammonia (R00269, EC 3.5.1.3). Catalysed by omega-amidase: PZB74_07475.
* L-Glutamate <=> D-Glutamate (R00260, EC 5.1.1.3). Catalysed by glutamate racemase: murI (PZB74_12025).
* 2-Oxoglutarate <=> L-Glutamate. 2 L-Glutamate + NADP+ <=> L-Glutamine + 2-Oxoglutarate + NADPH + H+ (R00114, EC 1.4.1.13). Catalysed by glutamate synthase (NADPH) large chain: gltB; glutamate synthase (NADPH) small chain: PZB74_05045.
* L-Glutamate <=> (S)-1-Pyrroline-5-carboxylate. (S)-1-Pyrroline-5-carboxylate + NAD+ + 2 H2O <=> L-Glutamate + NADH + H+ (R00707, EC 1.2.1.88). Catalysed by 1-pyrroline-5-carboxylate dehydrogenase: pruA.
* 2-Oxoglutarate <=> L-Glutamate. L-Glutamate + NAD+ + H2O <=> 2-Oxoglutarate + Ammonia + NADH + H+ (R00243, EC 1.4.1.3). Catalysed by glutamate dehydrogenase (NAD(P)+): PZB74_05455, PZB74_13305.
* Glyoxylate <=> Glycolate. Glycolate + NADP+ <=> Glyoxylate + NADPH + H+ (R00465, EC 1.1.1.79). Catalysed by glyoxylate/hydroxypyruvate reductase: PZB74_18520.
* (4R)-4-Hydroxy-2-oxoglutarate <=> L-erythro-4-Hydroxyglutamate. L-erythro-4-Hydroxyglutamate + 2-Oxoglutarate <=> (4R)-4-Hydroxy-2-oxoglutarate + L-Glutamate (R05052, EC 2.6.1.1). Catalysed by aspartate aminotransferase: PZB74_07995.
* L-erythro-4-Hydroxyglutamate <=> L-1-Pyrroline-3-hydroxy-5-carboxylate. L-1-Pyrroline-3-hydroxy-5-carboxylate + NAD+ + 2 H2O <=> L-erythro-4-Hydroxyglutamate + NADH + H+ (R04444, EC 1.2.1.88). Catalysed by 1-pyrroline-5-carboxylate dehydrogenase: pruA.
* L-erythro-4-Hydroxyglutamate <=> L-1-Pyrroline-3-hydroxy-5-carboxylate. L-1-Pyrroline-3-hydroxy-5-carboxylate + NADP+ + 2 H2O <=> L-erythro-4-Hydroxyglutamate + NADPH + H+ (R04445, EC 1.2.1.88). Catalysed by 1-pyrroline-5-carboxylate dehydrogenase: pruA.
* L-erythro-4-Hydroxyglutamate <=> L-4-Hydroxyglutamate semialdehyde. L-erythro-4-Hydroxyglutamate + NADH + H+ <=> L-4-Hydroxyglutamate semialdehyde + NAD+ + H2O (R05051, EC 1.2.1.88). Catalysed by 1-pyrroline-5-carboxylate dehydrogenase: pruA.
* Hydroxypyruvate <=> 2-Hydroxy-3-oxopropanoate (R01394, EC 5.3.1.22). Catalysed by hydroxypyruvate isomerase: PZB74_04520, PZB74_17175.
* Glycine <=> L-2-Amino-3-oxobutanoic acid. Acetyl-CoA + Glycine <=> CoA + L-2-Amino-3-oxobutanoic acid (R00371, EC 2.3.1.29). Catalysed by glycine C-acetyltransferase: PZB74_03570, kbl (PZB74_08885).
* Glycine <=> L-Threonine. L-Threonine <=> Glycine + Acetaldehyde (R00751, EC 4.1.2.48). Catalysed by threonine aldolase: PZB74_20140.
* alpha-Aminopropiononitrile <=> Alanine. alpha-Aminopropiononitrile + 2 H2O <=> Alanine + Ammonia (R03542, EC 3.5.5.1). Catalysed by nitrilase: PZB74_04780.
* gamma-Amino-gamma-cyanobutanoate <=> Glutamate. gamma-Amino-gamma-cyanobutanoate + 2 H2O <=> Glutamate + Ammonia (R01887, EC 3.5.5.1). Catalysed by nitrilase: PZB74_04780.
* Acetate <=> Acetyl adenylate. ATP + Acetate <=> Diphosphate + Acetyl adenylate (R00316, EC 6.2.1.1). Catalysed by acetyl-CoA synthetase: PZB74_16520, acs.
* Acetyl adenylate <=> Acetyl-CoA. Acetyl adenylate + CoA <=> AMP + Acetyl-CoA (R00236, EC 6.2.1.1). Catalysed by acetyl-CoA synthetase: PZB74_16520, acs.
* Acetaldehyde <=> Acetate. Acetaldehyde + NAD+ + H2O <=> Acetate + NADH + H+ (R00710, EC 1.2.1.3). Catalysed by aldehyde dehydrogenase (NAD+): PZB74_01085, PZB74_14470.
* alpha-D-Ribose 1,2-cyclic phosphate 5-phosphate <=> D-Ribose 1,5-bisphosphate. alpha-D-Ribose 1,2-cyclic phosphate 5-phosphate + H2O <=> D-Ribose 1,5-bisphosphate (R10205, EC 3.1.4.55). Catalysed by phosphoribosyl 1,2-cyclic phosphate phosphodiesterase: PZB74_20280.
* Acetyl phosphate <=> Acetate. Acetyl phosphate + H2O <=> Acetate + Orthophosphate (R00317, EC 3.6.1.7). Catalysed by acylphosphatase: PZB74_07085.
* Pyruvate <=> (R)-Lactate. (R)-Lactate + NAD+ <=> Pyruvate + NADH + H+ (R00704, EC 1.1.1.28). Catalysed by D-lactate dehydrogenase: PZB74_11550.
* Pyruvate <=> L-Cysteine. L-Cysteine + H2O <=> Hydrogen sulfide + Pyruvate + Ammonia (R00782, EC 4.4.1.13). Catalysed by cysteine-S-conjugate beta-lyase: PZB74_06005, PZB74_07915.
* L-Cystine <=> Thiocysteine. L-Cystine + H2O <=> Pyruvate + Ammonia + Thiocysteine (R02408, EC 4.4.1.13). Catalysed by cysteine-S-conjugate beta-lyase: PZB74_06005, PZB74_07915.
* L-Cysteate <=> 3-Sulfopyruvate. L-Cysteate + 2-Oxoglutarate <=> 3-Sulfopyruvate + L-Glutamate (R02433, EC 2.6.1.1). Catalysed by aspartate aminotransferase: PZB74_07995.
* D-Alanine <=> D-Alanyl-D-alanine. ATP + 2 D-Alanine <=> ADP + Orthophosphate + D-Alanyl-D-alanine (R01150, EC 6.3.2.4). Catalysed by D-alanine-D-alanine ligase: PZB74_16360.
* 3-Sulfinylpyruvate <=> 3-Sulfino-L-alanine. 3-Sulfino-L-alanine + 2-Oxoglutarate <=> 3-Sulfinylpyruvate + L-Glutamate (R02619, EC 2.6.1.1). Catalysed by aspartate aminotransferase: PZB74_07995.
* L-Cysteine + [Enzyme]-cysteine <=> [Enzyme]-S-sulfanylcysteine. [Enzyme]-cysteine + L-Cysteine <=> [Enzyme]-S-sulfanylcysteine + L-Alanine (R07460, EC 2.8.1.7). Catalysed by cysteine desulfurase: PZB74_07065.
* Taurine <=> Sulfoacetaldehyde. Taurine + 2-Oxoglutarate <=> Sulfoacetaldehyde + L-Glutamate (R01684, EC 2.6.1.55). Catalysed by taurine---2-oxoglutarate transaminase: PZB74_12990.
* Mercaptopyruvate <=> L-Cysteine. L-Cysteine + 2-Oxoglutarate <=> Mercaptopyruvate + Glutamate (R00896, EC 2.6.1.1). Catalysed by aspartate aminotransferase: PZB74_07995.
* Phosphoenolpyruvate <=> Pyruvate. Nucleoside triphosphate + Pyruvate <=> NDP + Phosphoenolpyruvate (R02320, EC 2.7.1.40). Catalysed by pyruvate kinase: pyk.
* Glycine <=> N,N-Dimethylglycine. 2 S-Adenosyl-L-methionine + Glycine <=> 2 S-Adenosyl-L-homocysteine + N,N-Dimethylglycine (R10060, EC 2.1.1.156). Catalysed by glycine/sarcosine N-methyltransferase: PZB74_19950.
* 2-Oxoglutarate <=> Succinyl-CoA. 2-Oxoglutarate + CoA + NAD+ <=> Succinyl-CoA + CO2 + NADH + H+ (R08549, EC 1.2.1.105). Catalysed by 2-oxoglutarate dehydrogenase E1 component: PZB74_07430; dihydrolipoyl dehydrogenase: lpdA; 2-oxoglutarate dehydrogenase E2 component (dihydrolipoamide succinyltransferase): odhB, PZB74_18485.
* D-Glutamate <=> D-Glutamine. D-Glutamine + H2O <=> D-Glutamate + Ammonia (R01579, EC 3.5.1.2). Catalysed by phosphoribosylformylglycinamidine synthase subunit PurQ / glutaminase: purQ.
* 2-Methylpropanoyl-CoA <=> 2-Methylprop-2-enoyl-CoA. 2-Methylpropanoyl-CoA + Acceptor <=> 2-Methylprop-2-enoyl-CoA + Reduced acceptor (R02661, EC 1.3.8.7). Catalysed by acyl-CoA dehydrogenase: PZB74_16370.
* (S)-Methylmalonate semialdehyde <=> Methylmalonate. (S)-Methylmalonate semialdehyde + NAD+ + H2O <=> Methylmalonate + NADH + H+ (R03869, EC 1.2.1.3). Catalysed by aldehyde dehydrogenase (NAD+): PZB74_01085, PZB74_14470.
* Phenylpyruvate <=> 2-Hydroxyphenylacetate. Phenylpyruvate + Oxygen <=> 2-Hydroxyphenylacetate + CO2 (R01372, EC 1.13.11.27). Catalysed by 4-hydroxyphenylpyruvate dioxygenase: hppD.
* 2-Phenylacetamide <=> Phenylacetic acid. 2-Phenylacetamide + H2O <=> Phenylacetic acid + Ammonia (R02540, EC 3.5.1.4). Catalysed by amidase: PZB74_21100.
* L-Phenylalanine <=> Phenethylamine. L-Phenylalanine <=> Phenethylamine + CO2 (R00699, EC 4.1.1.28). Catalysed by aromatic-L-amino-acid/L-tryptophan decarboxylase: PZB74_19910.
* L-Phenylalanine <=> L-Tyrosine. Tetrahydrobiopterin + L-Phenylalanine + Oxygen <=> Dihydrobiopterin + L-Tyrosine + H2O (R01795, EC 1.14.16.1). Catalysed by phenylalanine-4-hydroxylase: PZB74_13820.
* Mandelonitrile <=> Prunasin. Prunasin + H2O <=> Mandelonitrile + D-Glucose (R02558, EC 3.2.1.21). Catalysed by beta-glucosidase: PZB74_16885.
* Prunasin <=> Amygdalin. Prunasin + D-Glucose <=> Amygdalin + H2O (R02985, EC 3.2.1.21). Catalysed by beta-glucosidase: PZB74_16885.
* Quercetin <=> Isoquercitrin. Isoquercitrin + H2O <=> Quercetin + beta-D-Glucose (R13065, EC 3.2.1.21). Catalysed by beta-glucosidase: PZB74_16885.
* Itaconate <=> Itaconyl-CoA. ATP + Itaconate + CoA <=> ADP + Orthophosphate + Itaconyl-CoA (R02404, EC 6.2.1.5). Catalysed by succinyl-CoA synthetase alpha subunit: sucD; succinyl-CoA synthetase beta subunit: sucC.
* Glycerone phosphate <=> Methylglyoxal. Glycerone phosphate <=> Methylglyoxal + Orthophosphate (R01016, EC 4.2.3.3). Catalysed by methylglyoxal synthase: PZB74_06690.
* D-Ribulose 5-phosphate <=> D-Ribulose. ATP + D-Ribulose <=> ADP + D-Ribulose 5-phosphate (R01526, EC 2.7.1.16). Catalysed by L-ribulokinase: PZB74_13230.
* GTP <=> Guanosine 3'-diphosphate 5'-triphosphate. ATP + GTP <=> AMP + Guanosine 3'-diphosphate 5'-triphosphate (R00429, EC 2.7.6.5). Catalysed by GTP diphosphokinase / guanosine-3',5'-bis(diphosphate) 3'-diphosphatase: PZB74_19850.
* Guanosine 3'-diphosphate 5'-triphosphate <=> Guanosine 3',5'-bis(diphosphate). Guanosine 3'-diphosphate 5'-triphosphate + H2O <=> Guanosine 3',5'-bis(diphosphate) + Orthophosphate (R03409, EC 3.6.1.11, 3.6.1.40). Catalysed by exopolyphosphatase / guanosine-5'-triphosphate,3'-diphosphate pyrophosphatase: PZB74_00565, PZB74_01250, PZB74_10220.
* Guanosine 3',5'-bis(diphosphate) <=> GDP. Guanosine 3',5'-bis(diphosphate) + H2O <=> GDP + Diphosphate (R00336, EC 3.1.7.2). Catalysed by GTP diphosphokinase / guanosine-3',5'-bis(diphosphate) 3'-diphosphatase: PZB74_19850.
* GDP <=> GTP. GTP + Pyruvate <=> GDP + Phosphoenolpyruvate (R00430, EC 2.7.1.40). Catalysed by pyruvate kinase: pyk.
* GTP <=> 3',5'-Cyclic GMP. GTP <=> 3',5'-Cyclic GMP + Diphosphate (R00434, EC 4.6.1.1). Catalysed by adenylate cyclase: PZB74_11295.
* Guanine <=> GMP. GMP + Diphosphate <=> Guanine + 5-Phospho-alpha-D-ribose 1-diphosphate (R01229, EC 2.4.2.8). Catalysed by hypoxanthine phosphoribosyltransferase: hpt (PZB74_12755).
* Xanthine <=> Xanthosine 5'-phosphate. Xanthosine 5'-phosphate + Diphosphate <=> Xanthine + 5-Phospho-alpha-D-ribose 1-diphosphate (R02142, EC 2.4.2.8). Catalysed by hypoxanthine phosphoribosyltransferase: hpt.
* Xanthosine 5'-phosphate <=> Xanthosine. Xanthosine 5'-phosphate + H2O <=> Xanthosine + Orthophosphate (R02719, EC 3.1.3.5). Catalysed by 5'/3'-nucleotidase: surE.

This pathway is Metabolic pathways - Porifericola rhodea.
KEGG pathway prho01100
